One subsystem of SRR9222281.asm1 (Gibbons-Lab/2021_microbiome_course_data), a genome-scale metabolic model of an organism or community that the file does not name: 8 reactions and 11 genes.
The model file names no subsystems; reactions are grouped by the subsystem or pathway that their identifiers have in BiGG, VMH, KEGG or MetaCyc, so a group may be only a fragment of its pathway.

1. CAt6
   Calcium [cytosol] + Sodium [extracellular space] <=> Calcium [extracellular space] + Sodium [cytosol]
   Genes: k141_481_181 or k141_730_4

2. 2-dehydro-3-deoxy-D-gluconate transport via proton symport, reversible
   2-Dehydro-3-deoxy-D-gluconate [extracellular space] + H+ [extracellular space] => 2-Dehydro-3-deoxy-D-gluconate [cytosol] + H+ [cytosol]
   Genes: k141_90_39

3. GALt2_3
   Beta D-Galactose [extracellular space] + H+ [extracellular space] => Beta D-Galactose [cytosol] + H+ [cytosol]

4. NAt6
   H+ [extracellular space] + Sodium [extracellular space] => H+ [cytosol] + Sodium [cytosol]
   Genes: k141_312_50 or k141_481_236

5. D sorbitol transport in via proton symport
   H+ [extracellular space] + D-Sorbitol [extracellular space] => H+ [cytosol] + D-Sorbitol [cytosol]
   Genes: k141_226_2

6. XANt3
   Uracil [extracellular space] + Xanthine [extracellular space] => Uracil [cytosol] + Xanthine [cytosol]
   Genes: k141_115_49

7. Major Facilitator(MFS) TCDB:2.A.18.6.3
   L-Aspartate [extracellular space] + Sodium [extracellular space] => L-Aspartate [cytosol] + Sodium [cytosol]
   Genes: k141_1654_5 or k141_2128_73 or k141_2288_119

8. Major Facilitator(MFS) TCDB:2.A.1.14.6
   Sodium [extracellular space] + Phosphate [extracellular space] => Sodium [cytosol] + Phosphate [cytosol]
   Genes: k141_364_4

Subsystem: Secondary transporters